One subsystem of Path2Models BMID000000141138, a genome-scale metabolic model of Haloquadratum walsbyi (strain DSM 16790 / HBSQ001): 13 reactions and 21 genes.
The model assigns no subsystems; reactions are grouped by the KEGG pathway of their KEGG reaction, so a group may be only a fragment of its pathway. Arrows are two-way because the pipeline did not curate directions.

1. pyruvate:pyruvate acetaldehydetransferase (decarboxylating), EC 2.2.1.6, 4.1.3.18
   H(+) + 2 pyruvate <=> CO(2) + 2-acetyllactate  (intracellular)
   Genes: ilvB or ilvN or MetaCyc_GJSR_1800_MONOMER or MetaCyc_GJSR_1801_MONOMER

2. 2,3-Dihydroxy-3-methylbutanoate:NADP+ oxidoreductase (isomerizing), EC 1.1.1.86
   H(+) + 2-acetyllactate + NADPH <=> NADP(+) + 2,3-dihydroxy-3-methylbutanoate  (intracellular)
   Genes: ilvC or MetaCyc_GJSR_1802_MONOMER

3. 2,3-Dihydroxy-3-methylbutanoate hydro-lyase, EC 4.2.1.9
   2,3-dihydroxy-3-methylbutanoate <=> H2O + 3-methyl-2-oxobutanoate  (intracellular)
   Genes: ilvD or MetaCyc_GJSR_2130_MONOMER

4. L-Valine:2-oxoglutarate aminotransferase, EC 2.6.1.42, 2.6.1.6
   3-methyl-2-oxobutanoate + L-glutamate <=> L-valine zwitterion + 2-oxoglutarate  (intracellular)
   Genes: HQ_RS01290 or HQ_RS11405 or MetaCyc_GJSR_263_MONOMER or MetaCyc_GJSR_2352_MONOMER

5. L-aspartate 1-carboxy-lyase (beta-alanine-forming), EC 4.1.1.11, 4.1.1.15
   H(+) + L-aspartate(1-) <=> CO(2) + beta-alanine zwitterion  (intracellular)
   Genes: panD or MetaCyc_GJSR_1456_MONOMER

6. (R)-4-phosphopantoate:beta-alanine ligase (AMP-forming), EC 6.3.2.36
   H(+) + diphosphate(3-) + AMP + (R)-4'-phosphopantothenate <=> beta-alanine zwitterion + (R)-4-phosphonatopantoate + ATP  (intracellular)
   Genes: HQ_RS01420

7. ATP:(R)-pantoate 4-phosphotransferase, EC 2.7.1.169
   H(+) + (R)-4-phosphonatopantoate + ADP <=> ATP + (R)-pantoate  (intracellular)
   Genes: HQ_RS01415

8. N-[(R)-4'-Phosphopantothenoyl]-L-cysteine carboxy-lyase, EC 4.1.1.36
   H(+) + N-[(R)-4-phosphonatopantothenoyl]-L-cysteinate <=> CO(2) + D-pantetheine 4'-phosphate  (intracellular)
   Genes: coaBC or MetaCyc_GJSR_724_MONOMER

9. ATP:pantetheine-4'-phosphate adenylyltransferase, EC 2.7.7.3
   H(+) + ATP + D-pantetheine 4'-phosphate <=> diphosphate(3-) + 3'-dephospho-CoA(2-)  (intracellular)
   Genes: HQ_RS08000 or MetaCyc_GJSR_1667_MONOMER

10. Dephospho-CoA nucleotidohydrolase, EC 3.6.1.9
   H2O + 3'-dephospho-CoA(2-) <=> 2 H(+) + AMP + D-pantetheine 4'-phosphate  (intracellular)
   Genes: HQ_RS08000

11. ATP:dephospho-CoA 3'-phosphotransferase, EC 2.7.1.24
   H(+) + CoA + ADP <=> ATP + 3'-dephospho-CoA(2-)  (intracellular)
   Genes: MetaCyc_GJSR_2157_MONOMER

12. (R)-4'-Phosphopantothenate:L-cysteine ligase, EC 6.3.2.5
   H(+) + diphosphate(3-) + AMP + N-[(R)-4-phosphonatopantothenoyl]-L-cysteinate <=> ATP + (R)-4'-phosphopantothenate + L-cysteine zwitterion  (intracellular)
   Genes: coaBC

13. (R)-4'-Phosphopantothenate:L-cysteine ligase, EC 6.3.2.5
   (R)-4'-phosphopantothenate + L-cysteine zwitterion + CTP(3-) <=> H(+) + diphosphate(3-) + CMP + N-[(R)-4-phosphonatopantothenoyl]-L-cysteinate  (intracellular)
   Genes: coaBC or MetaCyc_GJSR_724_MONOMER

Genes: HQ_RS01290, HQ_RS11405, MetaCyc_GJSR_263_MONOMER, MetaCyc_GJSR_2352_MONOMER, ilvD, MetaCyc_GJSR_2130_MONOMER, ilvB, ilvN, MetaCyc_GJSR_1800_MONOMER, MetaCyc_GJSR_1801_MONOMER, panD, MetaCyc_GJSR_1456_MONOMER, coaBC, MetaCyc_GJSR_724_MONOMER, ilvC, MetaCyc_GJSR_1802_MONOMER, HQ_RS08000, MetaCyc_GJSR_1667_MONOMER, HQ_RS01420, HQ_RS01415, MetaCyc_GJSR_2157_MONOMER

Subsystem: Pantothenate and CoA biosynthesis